One subsystem of EMBL GEMs Rothia dentocariosa ATCC 17931, a genome-scale metabolic model of Rothia dentocariosa ATCC 17931: 3 reactions and 3 genes.
The model file names no subsystems; reactions are grouped by the subsystem or pathway that their identifiers have in BiGG, VMH, KEGG or MetaCyc, so a group may be only a fragment of its pathway.

1. Acetyl CoA C acyltransferase  decanoyl CoA, EC 2.3.1.16
   Acetyl-CoA + Decanoyl CoA <=> 3-Oxododecanoyl-CoA + CoA  (cytosol)

2. Acyl CoA dehydrogenase  decanoyl CoA, EC 1.1.1, 1.3.99.3
   NAD+ + Decanoyl CoA <=> Trans-Dec-2-enoyl-CoA + H+ + NADH  (cytosol)
   Genes: HMPREF0733_RS08565 [WP_013398949_1]

3. B-ketoacyl synthetase (n-C14:0), EC 2.3.1.41
   Acetyl-CoA + 17 H+ + 6 Malonyl-CoA + 12 NADPH => 6 CO2 + 7 CoA + 5 H2O + 12 NADP+ + Tetradecanoate (n-C14:0)  (cytosol)
   Genes: HMPREF0733_RS02870 [WP_013397885_1] and fabF [WP_013398964_1]

Subsystem: Lipids